Cysteine and methionine metabolism in an organism or community that the file does not name
Subsystem of 1496.6001.PATRIC.KEGGprot.bhi (csbl/cdifficile_diet_interactions), a genome-scale metabolic model of an organism or community that the file does not name. It holds 26 reactions and 43 genes.
The model file names no subsystems; reactions are grouped by the subsystem or pathway that their identifiers have in BiGG, VMH, KEGG or MetaCyc, so a group may be only a fragment of its pathway.
Identifiers like cdf:CD630_27330 are KEGG genes, often of other species, which seem to stand in for this genome's matching genes.

1. L-Cystine L-Cysteine-Lyase (Deaminating), EC 4.4.1.1, 4.4.1.8
   L-Cystine + H2O ⇌ Thiocysteine + NH3 + Pyruvate  (cytosol)
   Genes: cdf:CD630_27330 or cdc:CD196_1806 or cdc:CD196_2817 or fpe:Ferpe_0257 or cdc:CD196_2330 or cdf:CD630_26960 or cdf:CD630_34410

2. 3-Mercaptopyruvate:cyanide sulfurtransferase, EC 2.8.1.2
   Sulfite + Mercaptopyruvate ⇌ Pyruvate + H2S2O3  (cytosol)
   Genes: cdf:CD630_15350

3. Beta-cystathionase, EC 4.4.1.8
   (2R)-2-azaniumyl-4-{[(2R)-2-azaniumyl-2-carboxylatoethyl]sulfanyl}butanoate + H2O → Homocysteine + NH3 + Pyruvate  (cytosol)
   Genes: cdf:CD630_27330 or cdc:CD196_1806 or cdc:CD196_2817 or fpe:Ferpe_0257 or cdc:CD196_2330 or cdf:CD630_26960 or cdf:CD630_34410

4. 5-Methyltetrahydrofolate:L-homocysteine S-methyltransferase, EC 2.1.1.13
   5-Methyltetrahydrofolate + Homocysteine ⇌ L-Methionine + Tetrahydrofolate  (cytosol)
   Genes: eel:EUBELI_01383 or cdf:CD630_35960

5. 2-keto-4-methylthiobutyrate transamination, EC 2.6.1.5, 2.6.1.57
   4-methylthio 2-oxobutyrate + L-Glutamate ⇌ L-Methionine + 2-Oxoglutarate  (cytosol)
   Genes: cdf:CD630_23820 or mdv:C5Q96_00430

6. L-Cysteate:2-oxoglutarate aminotransferase, EC 2.6.1.1
   L-Cysteate + 2-Oxoglutarate ⇌ 3-Sulfopyruvate + L-Glutamate  (cytosol)
   Genes: cdf:CD630_13390 or cdf:CD630_01070 or pdc:CDIF630_03092

7. 3-Sulfino-L-Alanine:2-Oxoglutarate Aminotransferase, EC 2.6.1.1
   3-Sulfinoalanine + 2-Oxoglutarate ⇌ 3-Sulfinopyruvate + L-Glutamate  (cytosol)
   Genes: cdf:CD630_13390 or cdf:CD630_01070 or pdc:CDIF630_03092

8. L-Methionine methanethiol-lyase (deaminating), EC 4.4.1.11
   H2O + L-Methionine → 2-Oxobutyrate + MTTL + NH3  (cytosol)
   Genes: cdf:CD630_35770 or cbi:CLJ_B0032

9. Methionine Adenosyltransferase, EC 2.5.1.6
   H2O + ATP + L-Methionine → Phosphate + PPi + S-Adenosyl-L-methionine + H+  (cytosol)
   Genes: cdf:CD630_01300

10. DNA (cytosine-5-)-methyltransferase, EC 2.1.1.37
   DNA cytosine + S-Adenosyl-L-methionine ⇌ DNA 5-methylcytosine + S-Adenosyl-homocysteine + H+  (cytosol)
   Genes: mbh:MMB_0688 or blau:DQQ01_14690 or rto:RTO_14860 or aarg:Aargi30884_20100 or dsw:QR90_05065 or rhey:FEE42_12115 or kan:IMCC3317_00230

11. S-Adenosyl-L-homocysteine homocysteinylribohydrolase, EC 3.2.2.9
   H2O + S-Adenosyl-homocysteine ⇌ S-Ribosylhomocysteine + Adenine  (cytosol)
   Genes: cdf:CD630_26110 or rob:CK5_10360

12. 5'-methylthioadenosine nucleosidase, EC 3.2.2.16, 3.2.2.9
   H2O + 5-Methylthioadenosine ⇌ 5-Methylthio-D-ribose + Adenine  (cytosol)
   Genes: cdf:CD630_26110 or rob:CK5_10360

13. S-(5-deoxy-D-ribos-5-yl)-L-homocysteine homocysteine-lyase[(4S)-4,5-dihydroxypentan-2,3-dione-forming], EC 4.4.1.21
   S-Ribosylhomocysteine → N-(3-Oxododecanoyl)homoserine lactone + Homocysteine  (cytosol)
   Genes: cdf:CD630_35980

14. ADENOSYLHOMOCYSTEINASE-RXN, EC 3.3.1.1
   H2O + S-Adenosyl-homocysteine ⇌ Homocysteine + Adenosine  (cytosol)
   Genes: prg:RB151_009590

15. Adenosylmethionine Decarboxylase, EC 4.1.1.50
   S-Adenosyl-L-methionine + H+ → S-Adenosylmethioninamine + CO2  (cytosol)
   Genes: cdf:CD630_08890

16. Putrescine Aminopropyltransferase, EC 2.5.1.16
   Putrescine + S-Adenosylmethioninamine ⇌ Spermidine + H+ + 5-Methylthioadenosine  (cytosol)
   Genes: cdf:CD630_08900

17. S-Adenosylmethioninamine:Spermidine 3-Aminopropyltransferase, EC 2.5.1.16, 2.5.1.22
   Spermine + H+ + 5-Methylthioadenosine ⇌ Spermidine + S-Adenosylmethioninamine  (cytosol)
   Genes: cdf:CD630_08900

18. Serine Acetyltransferase, EC 2.3.1.30
   Acetyl-CoA + L-Serine ⇌ CoA + O-Acetyl-L-serine  (cytosol)
   Genes: bsym:CIT39_05030 or cdf:CD630_15950

19. Cysteine Synthase, EC 2.5.1.47, 2.5.1.65
   H2S + O-Acetyl-L-serine → Acetate + L-Cysteine  (cytosol)
   Genes: cdf:CD630_16650 or pfla:Pflav_073950 or cdf:CD630_15940

20. L-Cysteine Hydrogen-Sulfide-Lyase (Deaminating; Pyruvate-Forming), EC 4.1.99.1, 4.4.1.1, 4.4.1.28
   L-Cysteine + H2O → H2S + NH3 + Pyruvate + H+  (cytosol)
   Genes: cdf:CD630_27330 or cdc:CD196_1806 or cdc:CD196_2817 or mvu:Metvu_0638 or fpe:Ferpe_0257 or cdc:CD196_2330 or cdf:CD630_26960 or cdf:CD630_34410

21. O-Acetyl-L-Homoserine:Hydrogen Sulfide S-(3-Amino-3-Carboxypropyl)Transferase, EC 2.5.1.49, 4.2.99.10
   H2S + O-Acetyl-L-homoserine → Acetate + Homocysteine  (cytosol)
   Genes: cdf:CD630_18250

22. 3-Sulfino-L-alanine 4-carboxy-lyase, EC 4.1.1.12
   3-Sulfinoalanine + H+ ⇌ Sulfur dioxide + L-Alanine  (cytosol)
   Genes: cdf:CD630_25150

23. 3-Mercaptolactate:NAD+ oxidoreductase, EC 1.1.1.27
   3-Mercaptolactate + NAD ⇌ Mercaptopyruvate + NADH + H+  (cytosol)
   Genes: vcp:H9L18_04950 or cdf:CD630_21640

24. Homoserine O-Succinyltransferase, EC 2.3.1.46
   Succinyl-CoA + L-Homoserine → O-Succinyl-L-homoserine + CoA  (cytosol)
   Genes: cdf:CD630_18260

25. Acetyl-CoA:L-homoserine O-acetyltransferase, EC 2.3.1.31
   Acetyl-CoA + L-Homoserine → O-Acetyl-L-homoserine + CoA  (cytosol)
   Genes: cdf:CD630_18260

26. L-Serine hydro-lyase (deaminating), EC 4.3.1.17
   L-Serine ⇌ Dehydroalanine + H2O  (cytosol)
   Genes: cdf:CD630_32220

Genes: cdf:CD630_23820, mdv:C5Q96_00430, cdf:CD630_27330, cdc:CD196_1806, cdc:CD196_2817, mvu:Metvu_0638, fpe:Ferpe_0257, cdc:CD196_2330, cdf:CD630_26960, cdf:CD630_34410, mbh:MMB_0688, blau:DQQ01_14690, rto:RTO_14860, aarg:Aargi30884_20100, dsw:QR90_05065, rhey:FEE42_12115, kan:IMCC3317_00230, cdf:CD630_08890, cdf:CD630_16650, pfla:Pflav_073950, cdf:CD630_15940, bsym:CIT39_05030, cdf:CD630_15950, eel:EUBELI_01383, cdf:CD630_35960, cdf:CD630_26110, rob:CK5_10360, cdf:CD630_13390, cdf:CD630_01070, pdc:CDIF630_03092, cdf:CD630_35770, cbi:CLJ_B0032, cdf:CD630_25150, cdf:CD630_35980, prg:RB151_009590, vcp:H9L18_04950, cdf:CD630_21640, cdf:CD630_18260, cdf:CD630_15350, cdf:CD630_32220, cdf:CD630_08900, cdf:CD630_01300, cdf:CD630_18250